# Cardiolipin Biosynthesis CL(i-16:0/17:0/18:0/21:0) (SMP0237825, PW239571)

Organism: Homo sapiens
Category: Metabolite Pathway / Metabolic

## Summary
Cardiolipin (CL) is an important component of the inner mitochondrial membrane where it constitutes about 20% of the total lipid composition. It is essential for the optimal function of numerous enzymes that are involved in mitochondrial energy metabolism (Wikipedia). Cardiolipin biosynthesis occurs mainly in the mitochondria, but there also exists an alternative synthesis route for CDP-diacylglycerol that takes place in the endoplasmic reticulum. This second route may supplement this pathway. All membrane-localized enzymes are coloured dark green in the image. First, dihydroxyacetone phosphate (or glycerone phosphate) from glycolysis is used by the cytosolic enzyme glycerol-3-phosphate dehydrogenase [NAD(+)] to synthesize sn-glycerol 3-phosphate. Second, the mitochondrial outer membrane enzyme glycerol-3-phosphate acyltransferase esterifies an acyl-group to the sn-1 position of sn-glycerol 3-phosphate to form 1-acyl-sn-glycerol 3-phosphate (lysophosphatidic acid or LPA). Third, the enzyme 1-acyl-sn-glycerol-3-phosphate acyltransferase converts LPA into phosphatidic acid (PA or 1,2-diacyl-sn-glycerol 3-phosphate) by esterifying an acyl-group to the sn-2 position of the glycerol backbone. PA is then transferred to the inner mitochondrial membrane to continue cardiolipin synthesis. Fourth, magnesium-dependent phosphatidate cytidylyltransferase catalyzes the conversion of PA into CDP-diacylglycerol. Fifth, CDP-diacylglycerol--glycerol-3-phosphate 3-phosphatidyltransferase synthesizes phosphatidylglycerophosphate (PGP). Sixth, phosphatidylglycerophosphatase and protein-tyrosine phosphatase dephosphorylates PGP to form phosphatidylglycerol (PG). Last, cardiolipin synthase catalyzes the synthesis of cardiolipin by transferring a phosphatidyl group from a second CDP-diacylglycerol to PG. It requires a divalent metal cation cofactor.

## Proteins
Glycerol-3-phosphate dehydrogenase [NAD(+)], cytoplasmic (GPD1, P21695); 1-Acyl-sn-glycerol-3-phosphate acyltransferase epsilon (AGPAT5, Q9NUQ2); Phosphatidate cytidylyltransferase 2 (CDS2, O95674); CDP-diacylglycerol--glycerol-3-phosphate 3-phosphatidyltransferase, mitochondrial (PGS1, Q32NB8); Phosphatidylglycerophosphatase and protein-tyrosine phosphatase 1 (PTPMT1, Q8WUK0); Cardiolipin synthase (CRLS1, Q9UJA2); Glycerol-3-phosphate acyltransferase

## Genes in the diagram
GPAM

## Metabolites
Coenzyme A; Cytidine monophosphate; Cytidine triphosphate; Dihydroxyacetone phosphate; Glycerol 3-phosphate; Heptadecanoyl-CoA; Hydrogen Ion; Isohexadecanoyl-CoA; NAD; NADH; PG(16:0/16:0); Phosphate; Pyrophosphate; Water

## Reactions among these elements
1. Dihydroxyacetone phosphate + NADH => Glycerol 3-phosphate + NAD; enzyme: Glycerol-3-phosphate dehydrogenase [NAD(+)], cytoplasmic (GPD1)

## References
PMID 16678169, PMID 21173190, PMID 22409430, PMID 16460752, PMID 24549054, PMID 7772607, PMID 14702039, PMID 17974005